ecModel (SysBioChalmers/EnzymeConstrained_humanModels): Sphingolipid metabolism (part 1 of 2)
Organism: Homo sapiens
231 reactions and 104 genes.

1. HMR_8224
   acetyl-CoA + GD3 → 9-O-acetylated-GD3 + CoA  (cytosol)
   Genes: SLC33A1

2. HMR_8227
   acetyl-CoA + GT3 → 9-O-acetylated-GT3 + CoA  (cytosol)
   Genes: SLC33A1

3. (arm)
   ceramide pool + PC-LD pool → pmet_HMR_0735  (Golgi apparatus)
   Genes: SGMS2 or SGMS1

4. (No1)
   pmet_HMR_0735 [Golgi apparatus] + 0.00017921 prot_Q8NHU3 [extracellular] → 1,2-diacylglycerol-LD-TAG pool [Golgi apparatus] + SM pool [Golgi apparatus]
   Genes: SGMS2

5. (No2)
   pmet_HMR_0735 [Golgi apparatus] + 0.00017921 prot_Q86VZ5 [extracellular] → 1,2-diacylglycerol-LD-TAG pool [Golgi apparatus] + SM pool [Golgi apparatus]
   Genes: SGMS1

6. (No1)
   H+ [cytosol] + palmitoyl-CoA [cytosol] + serine [cytosol] + 0.00024155 prot_O15269 [extracellular] + 0.00024155 prot_O15270 [extracellular] + 0.00024155 prot_Q9NUV7 [extracellular] → 3-dehydrosphinganine [cytosol] + CO2 [cytosol] + CoA [cytosol]
   Genes: SPTLC1 and SPTLC2 and SPTLC3

7. (No1)
   3-dehydrosphinganine [cytosol] + H+ [cytosol] + NADPH [cytosol] + 0.00025961 prot_Q06136 [extracellular] → NADP+ [cytosol] + sphinganine [cytosol]
   Genes: KDSR

8. (arm)
   ATP + sphinganine → pmet_HMR_0744  (cytosol)
   Genes: SPHK2 or DBP or SPHK1

9. (No1)
   pmet_HMR_0744 [cytosol] + 0.0065053 prot_Q9NRA0 [extracellular] → ADP [cytosol] + H+ [cytosol] + sphinganine-1-phosphate [cytosol]
   Genes: SPHK2

10. (arm)
   H2O + sphinganine-1-phosphate → pmet_HMR_0746  (cytosol)
   Genes: PLPP1 or LPIN2 or LPIN3 or LPIN1 or PLPP2 or PLPP3

11. (No1)
   pmet_HMR_0746 [cytosol] + 7.8468e-07 prot_O14494 [extracellular] → Pi [cytosol] + sphinganine [cytosol]
   Genes: PLPP1

12. (arm)
   acyl-CoA-LD-SM pool + sphinganine → pmet_HMR_0750  (cytosol)
   Genes: CERS4 or CERS5 or CERS2 or CERS6 or CERS1

13. (No1)
   pmet_HMR_0750 [cytosol] + 0.0046922 prot_Q9HA82 [extracellular] → CoA [cytosol] + dihydroceramide pool [cytosol] + H+ [cytosol]
   Genes: CERS4

14. (No1)
   dihydroceramide pool [cytosol] + H+ [cytosol] + NADPH [cytosol] + O2 [cytosol] + 0.00079365 prot_O15121 [extracellular] → H2O [cytosol] + NADP+ [cytosol] + phytoceramide pool [cytosol]
   Genes: DEGS1

15. (arm)
   H+ + H2O + phytoceramide pool → pmet_HMR_0716  (cytosol)
   Genes: ACER3 or ASAH1 or ACER2

16. (No1)
   1.6614e-07 prot_Q9NUN7 [extracellular] + pmet_HMR_0716 [cytosol] → fatty acid-LD-SM pool [cytosol] + phytosphingosine [cytosol]
   Genes: ACER3

17. (reversible) (arm)
   fatty acid-LD-SM pool + sphinganine → pmet_HMR_0753_REV  (cytosol)
   Genes: ACER3 or ASAH1 or ACER2

18. (reversible) (No1)
   1.6614e-07 prot_Q9NUN7 [extracellular] + pmet_HMR_0753_REV [cytosol] → dihydroceramide pool [cytosol] + H+ [cytosol] + H2O [cytosol]
   Genes: ACER3

19. (arm)
   dihydroceramide pool + H+ + H2O → pmet_HMR_0753  (cytosol)
   Genes: ACER3 or ASAH1 or ACER2

20. (No1)
   1.6614e-07 prot_Q9NUN7 [extracellular] + pmet_HMR_0753 [cytosol] → fatty acid-LD-SM pool [cytosol] + sphinganine [cytosol]
   Genes: ACER3

21. (No2)
   3.0466e-05 prot_Q13510 [extracellular] + pmet_HMR_0753 [cytosol] → fatty acid-LD-SM pool [cytosol] + sphinganine [cytosol]
   Genes: ASAH1

22. (No3)
   3.0466e-05 prot_Q5QJU3 [extracellular] + pmet_HMR_0753 [cytosol] → fatty acid-LD-SM pool [cytosol] + sphinganine [cytosol]
   Genes: ACER2

23. (No1)
   dihydroceramide pool [cytosol] + H+ [cytosol] + NADPH [cytosol] + O2 [cytosol] + 0.00079365 prot_O15121 [extracellular] → ceramide pool [cytosol] + 2 H2O [cytosol] + NADP+ [cytosol]
   Genes: DEGS1

24. (arm)
   ceramide pool + PC-LD pool → pmet_HMR_0736  (cytosol)
   Genes: SGMS2 or SGMS1

25. (No1)
   0.00017921 prot_Q8NHU3 [extracellular] + pmet_HMR_0736 [cytosol] → 1,2-diacylglycerol-LD-TAG pool [cytosol] + SM pool [cytosol]
   Genes: SGMS2

26. HMR_8245
   H+ + H2O + SM pool → fatty acid-LD-TG1 pool + sphingosylphosphorylcholine  (cytosol)

27. (arm)
   H2O + sphingosylphosphorylcholine → pmet_HMR_8246  (cytosol)
   Genes: SMPD2 or SMPD4 or SMPD1

28. (No1)
   6.193e-07 prot_O60906 [extracellular] + pmet_HMR_8246 [cytosol] → H+ [cytosol] + phosphocholine [cytosol] + sphingosine [cytosol]
   Genes: SMPD2

29. (arm)
   ATP + sphingosine → pmet_HMR_0773  (cytosol)
   Genes: SPHK2 or DBP or SPHK1

30. (No1)
   0.0065053 prot_Q9NRA0 [extracellular] + pmet_HMR_0773 [cytosol] → ADP [cytosol] + H+ [cytosol] + sphingosine-1-phosphate [cytosol]
   Genes: SPHK2

31. (arm)
   H2O + sphingosine-1-phosphate → pmet_HMR_0775  (cytosol)
   Genes: PLPP1 or LPIN2 or LPIN3 or LPIN1 or PLPP2 or PLPP3

32. (No1)
   7.8468e-07 prot_O14494 [extracellular] + pmet_HMR_0775 [cytosol] → Pi [cytosol] + sphingosine [cytosol]
   Genes: PLPP1

33. (No2)
   7.8468e-07 prot_Q92539 [extracellular] + pmet_HMR_0775 [cytosol] → Pi [cytosol] + sphingosine [cytosol]
   Genes: LPIN2

34. (No3)
   7.8468e-07 prot_Q9BQK8 [extracellular] + pmet_HMR_0775 [cytosol] → Pi [cytosol] + sphingosine [cytosol]
   Genes: LPIN3

35. (No4)
   7.8468e-07 prot_Q14693 [extracellular] + pmet_HMR_0775 [cytosol] → Pi [cytosol] + sphingosine [cytosol]
   Genes: LPIN1

36. (No5)
   7.8468e-07 prot_O43688 [extracellular] + pmet_HMR_0775 [cytosol] → Pi [cytosol] + sphingosine [cytosol]
   Genes: PLPP2

37. (No6)
   7.8468e-07 prot_O14495 [extracellular] + pmet_HMR_0775 [cytosol] → Pi [cytosol] + sphingosine [cytosol]
   Genes: PLPP3

38. (No1)
   sphingosine-1-phosphate [cytosol] + 4.6529e-06 prot_O95470 [extracellular] → ethanolamine-phosphate [cytosol] + hexadecenal [cytosol]
   Genes: SGPL1

39. (No1)
   ethanolamine-phosphate [cytosol] + hexadecanal [cytosol] + 4.6529e-06 prot_O95470 [extracellular] → sphinganine-1-phosphate [cytosol]
   Genes: SGPL1

40. HMR_0781, EC 1.3.1.27
   H+ + hexadecenal + NADPH → hexadecanal + NADP+  (cytosol)

41. (No2)
   0.0065053 prot_Q10586 [extracellular] + pmet_HMR_0773 [cytosol] → ADP [cytosol] + H+ [cytosol] + sphingosine-1-phosphate [cytosol]
   Genes: DBP

42. (No3)
   0.0065053 prot_Q9NYA1 [extracellular] + pmet_HMR_0773 [cytosol] → ADP [cytosol] + H+ [cytosol] + sphingosine-1-phosphate [cytosol]
   Genes: SPHK1

43. (No2)
   6.193e-07 prot_Q9NXE4 [extracellular] + pmet_HMR_8246 [cytosol] → H+ [cytosol] + phosphocholine [cytosol] + sphingosine [cytosol]
   Genes: SMPD4

44. (No3)
   6.193e-07 prot_P17405 [extracellular] + pmet_HMR_8246 [cytosol] → H+ [cytosol] + phosphocholine [cytosol] + sphingosine [cytosol]
   Genes: SMPD1

45. (arm)
   H2O + SM pool → pmet_HMR_0795  (cytosol)
   Genes: SMPD2 or SMPD4 or SMPD1

46. (No1)
   pmet_HMR_0795 [cytosol] + 6.193e-07 prot_O60906 [extracellular] → ceramide pool [cytosol] + H+ [cytosol] + phosphocholine [cytosol]
   Genes: SMPD2

47. (arm)
   ceramide pool + CoA + H+ → pmet_HMR_0758  (cytosol)
   Genes: CERS4 or CERS5 or CERS2 or CERS6 or CERS1

48. (No1)
   0.0046922 prot_Q9HA82 [extracellular] + pmet_HMR_0758 [cytosol] → acyl-CoA-LD-SM pool [cytosol] + sphingosine [cytosol]
   Genes: CERS4

49. (No2)
   0.0046922 prot_Q8N5B7 [extracellular] + pmet_HMR_0758 [cytosol] → acyl-CoA-LD-SM pool [cytosol] + sphingosine [cytosol]
   Genes: CERS5

50. (No3)
   0.0046922 prot_Q96G23 [extracellular] + pmet_HMR_0758 [cytosol] → acyl-CoA-LD-SM pool [cytosol] + sphingosine [cytosol]
   Genes: CERS2

51. (No4)
   0.0046922 prot_Q6ZMG9 [extracellular] + pmet_HMR_0758 [cytosol] → acyl-CoA-LD-SM pool [cytosol] + sphingosine [cytosol]
   Genes: CERS6

52. (No5)
   0.0046922 prot_P27544 [extracellular] + pmet_HMR_0758 [cytosol] → acyl-CoA-LD-SM pool [cytosol] + sphingosine [cytosol]
   Genes: CERS1

53. (No1)
   ATP [cytosol] + ceramide pool [cytosol] + 0.00029219 prot_Q8TCT0 [extracellular] → ADP [cytosol] + ceramide-1P pool [cytosol] + H+ [cytosol]
   Genes: CERK

54. (arm)
   ceramide-1P pool + H2O → pmet_HMR_0767  (cytosol)
   Genes: PLPP1 or LPIN2 or PLPPR2 or PLPPR3 or LPIN3 or LPIN1 or PLPP2 or PLPP5 or PLPP3 or PLPP4

55. (No1)
   7.8468e-07 prot_O14494 [extracellular] + pmet_HMR_0767 [cytosol] → ceramide pool [cytosol] + Pi [cytosol]
   Genes: PLPP1

56. (No1)
   ceramide pool [cytosol] + UDP-glucose [cytosol] + 0.10322 prot_Q16739 [extracellular] → glucosylceramide pool [cytosol] + H+ [cytosol] + UDP [cytosol]
   Genes: UGCG

57. (arm)
   glucosylceramide pool + H2O → pmet_HMR_0762  (cytosol)
   Genes: GBA2 or GBA1

58. (No1)
   pmet_HMR_0762 [cytosol] + 7.9365e-06 prot_Q9HCG7 [extracellular] → ceramide pool [cytosol] + glucose [cytosol]
   Genes: GBA2

59. (No2)
   pmet_HMR_0762 [cytosol] + 7.9365e-06 prot_P04062 [extracellular] → ceramide pool [cytosol] + glucose [cytosol]
   Genes: GBA1

60. (No2)
   7.8468e-07 prot_Q92539 [extracellular] + pmet_HMR_0767 [cytosol] → ceramide pool [cytosol] + Pi [cytosol]
   Genes: LPIN2

61. (No3)
   pmet_HMR_0767 [cytosol] + 7.8468e-07 prot_Q96GM1 [extracellular] → ceramide pool [cytosol] + Pi [cytosol]
   Genes: PLPPR2

62. (No4)
   pmet_HMR_0767 [cytosol] + 7.8468e-07 prot_Q6T4P5 [extracellular] → ceramide pool [cytosol] + Pi [cytosol]
   Genes: PLPPR3

63. (No5)
   7.8468e-07 prot_Q9BQK8 [extracellular] + pmet_HMR_0767 [cytosol] → ceramide pool [cytosol] + Pi [cytosol]
   Genes: LPIN3

64. (No6)
   7.8468e-07 prot_Q14693 [extracellular] + pmet_HMR_0767 [cytosol] → ceramide pool [cytosol] + Pi [cytosol]
   Genes: LPIN1

65. (No7)
   7.8468e-07 prot_O43688 [extracellular] + pmet_HMR_0767 [cytosol] → ceramide pool [cytosol] + Pi [cytosol]
   Genes: PLPP2

66. (No8)
   pmet_HMR_0767 [cytosol] + 7.8468e-07 prot_Q8NEB5 [extracellular] → ceramide pool [cytosol] + Pi [cytosol]
   Genes: PLPP5

67. (No9)
   7.8468e-07 prot_O14495 [extracellular] + pmet_HMR_0767 [cytosol] → ceramide pool [cytosol] + Pi [cytosol]
   Genes: PLPP3

68. (No10)
   pmet_HMR_0767 [cytosol] + 7.8468e-07 prot_Q5VZY2 [extracellular] → ceramide pool [cytosol] + Pi [cytosol]
   Genes: PLPP4

69. (No2)
   pmet_HMR_0795 [cytosol] + 6.193e-07 prot_Q9NXE4 [extracellular] → ceramide pool [cytosol] + H+ [cytosol] + phosphocholine [cytosol]
   Genes: SMPD4

70. (No3)
   pmet_HMR_0795 [cytosol] + 6.193e-07 prot_P17405 [extracellular] → ceramide pool [cytosol] + H+ [cytosol] + phosphocholine [cytosol]
   Genes: SMPD1

71. (No2)
   0.00017921 prot_Q86VZ5 [extracellular] + pmet_HMR_0736 [cytosol] → 1,2-diacylglycerol-LD-TAG pool [cytosol] + SM pool [cytosol]
   Genes: SGMS1

72. (No1)
   dihydroceramide pool [cytosol] + NADP+ [cytosol] + 0.00079365 prot_O15121 [extracellular] → ceramide pool [cytosol] + H+ [cytosol] + NADPH [cytosol]
   Genes: DEGS1

73. (No1)
   dihydroceramide pool [cytosol] + FAD [cytosol] + 0.00079365 prot_O15121 [extracellular] → ceramide pool [cytosol] + FADH2 [cytosol]
   Genes: DEGS1

74. (reversible) (No2)
   3.0466e-05 prot_Q13510 [extracellular] + pmet_HMR_0753_REV [cytosol] → dihydroceramide pool [cytosol] + H+ [cytosol] + H2O [cytosol]
   Genes: ASAH1

75. (reversible) (No3)
   3.0466e-05 prot_Q5QJU3 [extracellular] + pmet_HMR_0753_REV [cytosol] → dihydroceramide pool [cytosol] + H+ [cytosol] + H2O [cytosol]
   Genes: ACER2

76. (No2)
   pmet_HMR_0716 [cytosol] + 3.0466e-05 prot_Q13510 [extracellular] → fatty acid-LD-SM pool [cytosol] + phytosphingosine [cytosol]
   Genes: ASAH1

77. (No3)
   pmet_HMR_0716 [cytosol] + 3.0466e-05 prot_Q5QJU3 [extracellular] → fatty acid-LD-SM pool [cytosol] + phytosphingosine [cytosol]
   Genes: ACER2

78. (No2)
   pmet_HMR_0750 [cytosol] + 0.0046922 prot_Q8N5B7 [extracellular] → CoA [cytosol] + dihydroceramide pool [cytosol] + H+ [cytosol]
   Genes: CERS5

79. (No3)
   pmet_HMR_0750 [cytosol] + 0.0046922 prot_Q96G23 [extracellular] → CoA [cytosol] + dihydroceramide pool [cytosol] + H+ [cytosol]
   Genes: CERS2

80. (No4)
   pmet_HMR_0750 [cytosol] + 0.0046922 prot_Q6ZMG9 [extracellular] → CoA [cytosol] + dihydroceramide pool [cytosol] + H+ [cytosol]
   Genes: CERS6

81. (No5)
   pmet_HMR_0750 [cytosol] + 0.0046922 prot_P27544 [extracellular] → CoA [cytosol] + dihydroceramide pool [cytosol] + H+ [cytosol]
   Genes: CERS1

82. (No2)
   pmet_HMR_0746 [cytosol] + 7.8468e-07 prot_Q92539 [extracellular] → Pi [cytosol] + sphinganine [cytosol]
   Genes: LPIN2

83. (No3)
   pmet_HMR_0746 [cytosol] + 7.8468e-07 prot_Q9BQK8 [extracellular] → Pi [cytosol] + sphinganine [cytosol]
   Genes: LPIN3

84. (No4)
   pmet_HMR_0746 [cytosol] + 7.8468e-07 prot_Q14693 [extracellular] → Pi [cytosol] + sphinganine [cytosol]
   Genes: LPIN1

85. (No5)
   pmet_HMR_0746 [cytosol] + 7.8468e-07 prot_O43688 [extracellular] → Pi [cytosol] + sphinganine [cytosol]
   Genes: PLPP2

86. (No6)
   pmet_HMR_0746 [cytosol] + 7.8468e-07 prot_O14495 [extracellular] → Pi [cytosol] + sphinganine [cytosol]
   Genes: PLPP3

87. (No2)
   pmet_HMR_0744 [cytosol] + 0.0065053 prot_Q10586 [extracellular] → ADP [cytosol] + H+ [cytosol] + sphinganine-1-phosphate [cytosol]
   Genes: DBP

88. (No3)
   pmet_HMR_0744 [cytosol] + 0.0065053 prot_Q9NYA1 [extracellular] → ADP [cytosol] + H+ [cytosol] + sphinganine-1-phosphate [cytosol]
   Genes: SPHK1

89. (arm)
   H2O + sphingosine-1-phosphate → pmet_HMR_0783  (extracellular)
   Genes: PLPP1 or PLPP2 or PLPP3

90. (No1)
   7.8468e-07 prot_O14494 + pmet_HMR_0783 → Pi + sphingosine  (extracellular)
   Genes: PLPP1

91. (No2)
   7.8468e-07 prot_O43688 + pmet_HMR_0783 → Pi + sphingosine  (extracellular)
   Genes: PLPP2

92. (No3)
   7.8468e-07 prot_O14495 + pmet_HMR_0783 → Pi + sphingosine  (extracellular)
   Genes: PLPP3

93. (No1)
   glucosylceramide pool [Golgi apparatus] + UDP-galactose [Golgi apparatus] + 0.0015694 prot_Q9Y2A9 [extracellular] → H+ [Golgi apparatus] + LacCer pool [Golgi apparatus] + UDP [Golgi apparatus]
   Genes: B3GNT3

94. (No1)
   LacCer pool [Golgi apparatus] + UDP-galactose [Golgi apparatus] + 4444.44 prot_Q9NPC4 [extracellular] → globotriaosylceramide [Golgi apparatus] + H+ [Golgi apparatus] + UDP [Golgi apparatus]
   Genes: A4GALT

95. (No1)
   globotriaosylceramide [Golgi apparatus] + UDP-N-acetyl-D-galactosamine [Golgi apparatus] + 0.24582 prot_O75752 [extracellular] → globoside [Golgi apparatus] + H+ [Golgi apparatus] + UDP [Golgi apparatus]
   Genes: B3GALNT1

96. (No1)
   globoside [Golgi apparatus] + UDP-galactose [Golgi apparatus] + 5.4616e-08 prot_Q9Y2C3 [extracellular] → galactosylgloboside [Golgi apparatus] + H+ [Golgi apparatus] + UDP [Golgi apparatus]
   Genes: B3GALT5

97. (No1)
   galactosylgloboside [Golgi apparatus] + UDP-N-acetylglucosamine [Golgi apparatus] + 0.0015694 prot_Q9Y2A9 [extracellular] → glcnac-gal-globoside [Golgi apparatus] + H+ [Golgi apparatus] + UDP [Golgi apparatus]
   Genes: B3GNT3

98. (No1)
   glcnac-gal-globoside [Golgi apparatus] + UDP-galactose [Golgi apparatus] + 0.0015694 prot_Q9Y2A9 [extracellular] → gal-glcnac-gal-globoside [Golgi apparatus] + H+ [Golgi apparatus] + UDP [Golgi apparatus]
   Genes: B3GNT3

99. (arm)
   CMP-N-acetylneuraminate + galactosylgloboside → pmet_HMR_8155  (Golgi apparatus)
   Genes: ST3GAL1 or ST3GAL4 or ST3GAL2

100. (No1)
   8.6806e-06 prot_Q11201 [extracellular] + pmet_HMR_8155 [Golgi apparatus] → CMP [Golgi apparatus] + H+ [Golgi apparatus] + sialyl-galactosylgloboside [Golgi apparatus]
   Genes: ST3GAL1

101. (No2)
   0.00047081 prot_Q11206 [extracellular] + pmet_HMR_8155 [Golgi apparatus] → CMP [Golgi apparatus] + H+ [Golgi apparatus] + sialyl-galactosylgloboside [Golgi apparatus]
   Genes: ST3GAL4

102. (No3)
   8.6806e-06 prot_Q16842 [extracellular] + pmet_HMR_8155 [Golgi apparatus] → CMP [Golgi apparatus] + H+ [Golgi apparatus] + sialyl-galactosylgloboside [Golgi apparatus]
   Genes: ST3GAL2

103. (No1)
   globoside [Golgi apparatus] + N-acetylgalactosamine [Golgi apparatus] + 0.0015694 prot_Q9Y2A9 [extracellular] → beta-GalNAc-globoside [Golgi apparatus] + H2O [Golgi apparatus]
   Genes: B3GNT3

104. (No1)
   globoside [Golgi apparatus] + UDP-N-acetyl-D-galactosamine [Golgi apparatus] + 8.0051e-05 prot_Q8N5D6 [extracellular] → alpha-GalNAc-globoside [Golgi apparatus] + H+ [Golgi apparatus] + UDP [Golgi apparatus]
   Genes: GBGT1

105. (No1)
   globotriaosylceramide [Golgi apparatus] + UDP-galactose [Golgi apparatus] + 0.0015694 prot_Q9Y2A9 [extracellular] → galthcrm heparan sulfate [Golgi apparatus] + H+ [Golgi apparatus] + UDP [Golgi apparatus]
   Genes: B3GNT3

106. (No1)
   galthcrm heparan sulfate [Golgi apparatus] + UDP-galactose [Golgi apparatus] + 0.0015694 prot_Q9Y2A9 [extracellular] → galgalthcrm heparan sulfate [Golgi apparatus] + H+ [Golgi apparatus] + UDP [Golgi apparatus]
   Genes: B3GNT3

107. (No1)
   galgalthcrm heparan sulfate [Golgi apparatus] + UDP-galactose [Golgi apparatus] + 0.0015694 prot_Q9Y2A9 [extracellular] → galgalgalthcrm heparan sulfate [Golgi apparatus] + H+ [Golgi apparatus] + UDP [Golgi apparatus]
   Genes: B3GNT3

108. (No1)
   LacCer pool [Golgi apparatus] + UDP-N-acetyl-D-galactosamine [Golgi apparatus] + 3.0418e-08 prot_Q00973 [extracellular] → GA2 [Golgi apparatus] + H+ [Golgi apparatus] + UDP [Golgi apparatus]
   Genes: B4GALNT1

109. (No1)
   GA2 [Golgi apparatus] + UDP-galactose [Golgi apparatus] + 5.4616e-08 prot_O96024 [extracellular] → GA1 [Golgi apparatus] + H+ [Golgi apparatus] + UDP [Golgi apparatus]
   Genes: B3GALT4

110. (arm)
   CMP-N-acetylneuraminate + GA1 → pmet_HMR_8167  (Golgi apparatus)
   Genes: ST3GAL1 or ST3GAL4 or ST3GAL2

111. (No1)
   8.6806e-06 prot_Q11201 [extracellular] + pmet_HMR_8167 [Golgi apparatus] → CMP [Golgi apparatus] + GM1b [Golgi apparatus] + H+ [Golgi apparatus]
   Genes: ST3GAL1

112. (arm)
   CMP-N-acetylneuraminate + GM1b → pmet_HMR_8168  (Golgi apparatus)
   Genes: ST6GALNAC5 or ST6GALNAC4 or ST6GALNAC6

113. (No1)
   pmet_HMR_8168 [Golgi apparatus] + 0.00047081 prot_Q9BVH7 [extracellular] → CMP [Golgi apparatus] + GD1alpha [Golgi apparatus] + H+ [Golgi apparatus]
   Genes: ST6GALNAC5

114. (No2)
   pmet_HMR_8168 [Golgi apparatus] + 0.00047081 prot_Q9H4F1 [extracellular] → CMP [Golgi apparatus] + GD1alpha [Golgi apparatus] + H+ [Golgi apparatus]
   Genes: ST6GALNAC4

115. (No3)
   pmet_HMR_8168 [Golgi apparatus] + 0.00047081 prot_Q969X2 [extracellular] → CMP [Golgi apparatus] + GD1alpha [Golgi apparatus] + H+ [Golgi apparatus]
   Genes: ST6GALNAC6

116. (No2)
   0.00047081 prot_Q11206 [extracellular] + pmet_HMR_8167 [Golgi apparatus] → CMP [Golgi apparatus] + GM1b [Golgi apparatus] + H+ [Golgi apparatus]
   Genes: ST3GAL4

117. (No3)
   8.6806e-06 prot_Q16842 [extracellular] + pmet_HMR_8167 [Golgi apparatus] → CMP [Golgi apparatus] + GM1b [Golgi apparatus] + H+ [Golgi apparatus]
   Genes: ST3GAL2

118. (No1)
   CMP-N-acetylneuraminate [Golgi apparatus] + GA2 [Golgi apparatus] + 0.00047081 prot_Q9UJ37 [extracellular] → CMP [Golgi apparatus] + GM2alpha [Golgi apparatus] + H+ [Golgi apparatus]
   Genes: ST6GALNAC2

119. (No1)
   GM2alpha [Golgi apparatus] + UDP-galactose [Golgi apparatus] + 0.0015694 prot_Q9Y2A9 [extracellular] → GM1alpha [Golgi apparatus] + H+ [Golgi apparatus] + UDP [Golgi apparatus]
   Genes: B3GNT3

120. (No1)
   CMP-N-acetylneuraminate [Golgi apparatus] + LacCer pool [Golgi apparatus] + 0.45929 prot_Q9UNP4 [extracellular] → CMP [Golgi apparatus] + GM3 [Golgi apparatus] + H+ [Golgi apparatus]
   Genes: ST3GAL5

121. (No1)
   CMP-N-acetylneuraminate [Golgi apparatus] + GM3 [Golgi apparatus] + 0.016033 prot_Q92185 [extracellular] → CMP [Golgi apparatus] + GD3 [Golgi apparatus] + H+ [Golgi apparatus]
   Genes: ST8SIA1

122. HMR_8226
   acetyl-CoA + GD3 → 9-O-acetylated-GD3 + CoA  (Golgi apparatus)
   Genes: SLC33A1

123. (No1)
   CMP-N-acetylneuraminate [Golgi apparatus] + GD3 [Golgi apparatus] + 0.00047081 prot_O15466 [extracellular] → CMP [Golgi apparatus] + GT3 [Golgi apparatus] + H+ [Golgi apparatus]
   Genes: ST8SIA5

124. HMR_8228
   acetyl-CoA + GT3 → 9-O-acetylated-GT3 + CoA  (Golgi apparatus)
   Genes: SLC33A1

125. (No1)
   GT3 [Golgi apparatus] + UDP-N-acetyl-D-galactosamine [Golgi apparatus] + 3.0418e-08 prot_Q00973 [extracellular] → GT2 [Golgi apparatus] + H+ [Golgi apparatus] + UDP [Golgi apparatus]
   Genes: B4GALNT1

126. (No1)
   GD3 [Golgi apparatus] + UDP-N-acetyl-D-galactosamine [Golgi apparatus] + 3.0418e-08 prot_Q00973 [extracellular] → GD2 [Golgi apparatus] + H+ [Golgi apparatus] + UDP [Golgi apparatus]
   Genes: B4GALNT1

127. (No1)
   GD2 [Golgi apparatus] + UDP-galactose [Golgi apparatus] + 5.4616e-08 prot_O96024 [extracellular] → GD1b [Golgi apparatus] + H+ [Golgi apparatus] + UDP [Golgi apparatus]
   Genes: B3GALT4

128. (arm)
   CMP-N-acetylneuraminate + GD1b → pmet_HMR_8189  (Golgi apparatus)
   Genes: ST3GAL1 or ST3GAL4 or ST3GAL2

129. (No1)
   8.6806e-06 prot_Q11201 [extracellular] + pmet_HMR_8189 [Golgi apparatus] → CMP [Golgi apparatus] + GT1b [Golgi apparatus] + H+ [Golgi apparatus]
   Genes: ST3GAL1

130. (No1)
   CMP-N-acetylneuraminate [Golgi apparatus] + GT1b [Golgi apparatus] + 0.00047081 prot_Q969X2 [extracellular] → CMP [Golgi apparatus] + GQ1balpha [Golgi apparatus] + H+ [Golgi apparatus]
   Genes: ST6GALNAC6

131. (No2)
   0.00047081 prot_Q11206 [extracellular] + pmet_HMR_8189 [Golgi apparatus] → CMP [Golgi apparatus] + GT1b [Golgi apparatus] + H+ [Golgi apparatus]
   Genes: ST3GAL4

132. (No3)
   8.6806e-06 prot_Q16842 [extracellular] + pmet_HMR_8189 [Golgi apparatus] → CMP [Golgi apparatus] + GT1b [Golgi apparatus] + H+ [Golgi apparatus]
   Genes: ST3GAL2